Starch and sucrose metabolism in an organism or community that the file does not name
Subsystem of l_helveticus_CNRZ32 (BioSystemsUM/lab_models), a genome-scale metabolic model of an organism or community that the file does not name. It holds 4 reactions and 3 genes.
The model file names no subsystems; reactions are grouped by the subsystem or pathway that their identifiers have in BiGG, VMH, KEGG or MetaCyc, so a group may be only a fragment of its pathway.

1. ATP:D-fructose 6-phosphotransferase, EC 2.7.1.1, 2.7.1.4
   ATP + Beta-D-fructose -> ADP + Beta-D-Fructose 6-phosphate + H+  (cytoplasm)
   Genes: LHE_RS11505

2. Maltose phosphorylase, EC 2.4.1.8
   Maltose + Phosphate -> Beta D Glucose 1 phosphate + Alpha D-glucose  (cytoplasm)
   Genes: LHE_RS12725

3. Alpha glucosidase, EC 3.2.1.20
   H2O + Maltose -> 2 Alpha D-glucose  (cytoplasm)
   Genes: LHE_RS12715

4. Maltose + Orthophosphate => beta-D-Glucose + beta-D-Glucose 1-phosphate
   Maltose + Phosphate -> Beta D Glucose 1 phosphate + Beta-D-Glucose  (cytoplasm)
   Genes: LHE_RS12725

Genes: LHE_RS11505, LHE_RS12725, LHE_RS12715